One subsystem of Lactobacillus paracasei subsp. paracasei Lpp226 (Tjmoutinho/Lactobacillus), a genome-scale metabolic model of Lacticaseibacillus paracasei subsp. paracasei Lpp226: 3 reactions and 2 genes.
The model file names no subsystems; reactions are grouped by the subsystem or pathway that their identifiers have in BiGG, VMH, KEGG or MetaCyc, so a group may be only a fragment of its pathway.

1. (S)-malate hydro-lyase (fumarate-forming), EC 4.2.1.2
   L-Malate ⇌ H2O + Fumarate  (cytosol)
   Genes: 1256226_._3_._peg_._2203

2. 3-Carboxy-1-hydroxypropyl-ThPP:lipoamde, EC 1.2.4.2
   Lipoamide + 3-Carboxy-1-hydroxypropyl-ThPP ⇌ TPP + S-Succinyldihydrolipoamide  (cytosol)
   Genes: 1256226_._3_._peg_._1300

3. 2-Oxoglutarate:Thiamin diphosphate 2-oxidoreductase(decarboxylating, EC 1.2.4.2
   2-Oxoglutarate + TPP + H+ → CO2 + 3-Carboxy-1-hydroxypropyl-ThPP  (cytosol)
   Genes: 1256226_._3_._peg_._1300

Subsystem: Citrate cycle (TCA cycle)